A KEGG organism pathway
Organism: Blattabacterium sp. (Blaberus giganteus) (Prokaryotes > Bacteria > Bacteroidota > Blattabacterium)
Genes are placed on KEGG's reference pathway by orthology. The organism may not use every step.

[Reactions]
Nicotinate D-ribonucleotide <=> Deamino-NAD+. ATP + Nicotinate D-ribonucleotide <=> Diphosphate + Deamino-NAD+ (R03005, EC 2.7.7.18). Catalysed by nicotinate-nucleotide adenylyltransferase: nadD (BGIGA_307).
Deamino-NAD+ => NAD+. ATP + Deamino-NAD+ + Ammonia <=> AMP + Diphosphate + NAD+ (R00189, EC 6.3.1.5). Catalysed by NAD+ synthase: nadE (BGIGA_068).
Succinate semialdehyde => Succinate. Succinate semialdehyde + NAD+ + H2O <=> Succinate + NADH + H+ (R00713, EC 1.2.1.16). Catalysed by succinate-semialdehyde dehydrogenase / glutarate-semialdehyde dehydrogenase: sad (BGIGA_510).
Succinate semialdehyde => Succinate. Succinate semialdehyde + NADP+ + H2O <=> Succinate + NADPH + H+ (R00714, EC 1.2.1.16, 1.2.1.79). Catalysed by succinate-semialdehyde dehydrogenase / glutarate-semialdehyde dehydrogenase: sad.
Nicotinate D-ribonucleotide <=> Nicotinate. Nicotinate D-ribonucleotide + Diphosphate + ADP + Orthophosphate <=> Nicotinate + 5-Phospho-alpha-D-ribose 1-diphosphate + ATP + H2O + H+ (R01724, EC 6.3.4.21). Catalysed by nicotinate phosphoribosyltransferase: pncB (BGIGA_418).
Nicotinate D-ribonucleotide => Nicotinate D-ribonucleoside. Nicotinate D-ribonucleotide + H2O <=> Nicotinate D-ribonucleoside + Orthophosphate (R03346, EC 3.1.3.5). Catalysed by 5'/3'-nucleotidase: surE (BGIGA_146).
Nicotinate D-ribonucleoside <=> Nicotinate. Nicotinate D-ribonucleoside + Orthophosphate <=> Nicotinate + alpha-D-Ribose 1-phosphate + H+ (R02295, EC 2.4.2.1). Catalysed by purine-nucleoside phosphorylase: xapA (BGIGA_258).
Nicotinamide D-ribonucleotide <=> NAD+. ATP + Nicotinamide D-ribonucleotide <=> Diphosphate + NAD+ (R00137, EC 2.7.7.18). Catalysed by nicotinate-nucleotide adenylyltransferase: nadD.
NAD+ => NADP+. ATP + NAD+ <=> ADP + NADP+ (R00104, EC 2.7.1.23). Catalysed by NAD+ kinase: ppnK (BGIGA_540).
Nicotinamide D-ribonucleotide => Nicotinamide-beta-riboside. Nicotinamide D-ribonucleotide + H2O <=> Nicotinamide-beta-riboside + Orthophosphate (R02323, EC 3.1.3.5). Catalysed by 5'/3'-nucleotidase: surE.
Nicotinamide-beta-riboside <=> Nicotinamide. Nicotinamide-beta-riboside + Orthophosphate <=> Nicotinamide + alpha-D-Ribose 1-phosphate (R02294, EC 2.4.2.1). Catalysed by purine-nucleoside phosphorylase: xapA.

This pathway is Nicotinate and nicotinamide metabolism - Blattabacterium sp. (Blaberus giganteus).
KEGG pathway bbg00760
Class: Metabolism > Metabolism of cofactors and vitamins
